Lactobacillus reuteri ATCC 53608 (Tjmoutinho/Lactobacillus): Inositol phosphate metabolism
Organism: Limosilactobacillus reuteri subsp. suis
3 reactions and 2 genes.
The model file names no subsystems; reactions are grouped by the subsystem or pathway that their identifiers have in BiGG, VMH, KEGG or MetaCyc, so a group may be only a fragment of its pathway.

- H2O + Inositol 1-phosphate -> Phosphate + L-Inositol in the cytosol. 1D-myo-Inositol 1-phosphate phosphohydrolase (EC 3.1.3.25), encoded by 927703_._3_._peg_._311.
- H2O + Inositol 4-phosphate -> Phosphate + L-Inositol in the cytosol. 1D-myo-Inositol 4-phosphate phosphohydrolase (EC 3.1.3.25), encoded by 927703_._3_._peg_._311.
- H2O + DKDI -> H+ + 5-Deoxy glucuronic acid in the cytosol. 3D-(3,5/4)-Trihydroxycyclohexane-1,2-dione acylhydrolase (decyclizing) (EC 3.7.1.-, 3.7.1.22), encoded by 927703_._3_._peg_._839.

Genes: 927703_._3_._peg_._311, 927703_._3_._peg_._839